One subsystem of Path2Models BMID000000141053, a genome-scale metabolic model of Buchnera aphidicola subsp. Acyrthosiphon pisum (strain TLW03): 1 reaction and 4 genes.
The model assigns no subsystems; reactions are grouped by the KEGG pathway of their KEGG reaction, so a group may be only a fragment of its pathway. Arrows are two-way because the pipeline did not curate directions.

reaction | equation | compartment | EC | gene rule | PMID
pyruvate:pyruvate acetaldehydetransferase (decarboxylating) | H(+) + 2 pyruvate <=> CO(2) + 2-acetyllactate | intracellular | 2.2.1.6, 4.1.3.18 | CWQ_01220 or CWQ_01225 or MetaCyc_BU226_MONOMER or MetaCyc_BU225_MONOMER | -

Genes: CWQ_01220, CWQ_01225, MetaCyc_BU226_MONOMER, MetaCyc_BU225_MONOMER

Subsystem: C5-Branched dibasic acid metabolism